Metabolic pathways - Nostoc edaphicum (part 6 of 7)
KEGG pathway ned01100
Organism: Nostoc edaphicum (Prokaryotes > Bacteria > Cyanobacteriota > Nostoc)
Projected from a reference pathway through KEGG orthologs, so not all of it need apply to this organism.

Further reactions
- ATP <=> 3',5'-Cyclic AMP. ATP <=> 3',5'-Cyclic AMP + Diphosphate (R00089, EC 4.6.1.1). Catalysed by adenylate cyclase: HUN01_04855, HUN01_05885, HUN01_07595, HUN01_07840, HUN01_12655, HUN01_18765.
- dATP <=> dADP. dATP + Pyruvate <=> dADP + Phosphoenolpyruvate (R01138, EC 2.7.1.40). Catalysed by pyruvate kinase: pyk.
- dADP <=> dAMP. ATP + dAMP <=> ADP + dADP (R01547, EC 2.7.4.3). Catalysed by adenylate kinase: HUN01_03640, HUN01_11105, HUN01_26485.
- dAMP <=> Deoxyadenosine. dAMP + H2O <=> Deoxyadenosine + Orthophosphate (R02088, EC 3.1.3.5). Catalysed by 5'/3'-nucleotidase: surE; 5'-nucleotidase / UDP-sugar diphosphatase: HUN01_12235.
- Deoxyadenosine <=> Deoxyinosine. Deoxyadenosine + H2O <=> Deoxyinosine + Ammonia (R02556, EC 3.5.4.4). Catalysed by adenosine deaminase: HUN01_31790.
- Dimethyl sulfone <=> Methanesulfonic acid. Dimethyl sulfone + 2 Reduced FMN + 2 Oxygen <=> Methanesulfonic acid + Formaldehyde + 2 FMN + 2 H2O (R10203, EC 1.14.14.35). Catalysed by dimethylsulfone monooxygenase: sfnG (HUN01_14415), HUN01_14420.
- Methanesulfonic acid <=> Sulfite. Methanesulfonic acid + Reduced FMN + Oxygen <=> FMN + Sulfite + H2O + Formaldehyde (R10206, EC 1.14.14.34, 1.14.14.5). Catalysed by FMN reductase: ssuE (HUN01_13745); alkanesulfonate monooxygenase: HUN01_01905, ssuD (HUN01_01985), HUN01_09850, ssuD (HUN01_12015), ssuD (HUN01_13750), HUN01_19840, HUN01_34070.
- Cob(I)yrinate a,c diamide <=> Adenosyl cobyrinate a,c diamide. Cob(I)yrinate a,c diamide + ATP <=> Adenosyl cobyrinate a,c diamide + Triphosphate (R05220, EC 2.5.1.17). Catalysed by cob(I)alamin adenosyltransferase: HUN01_03635; cob(I)alamin adenosyltransferase: HUN01_19805, cobO.
- Phytyl diphosphate <=> Geranylgeranyl diphosphate. Geranylgeranyl diphosphate + 3 H+ + 3 NADPH <=> Phytyl diphosphate + 3 NADP+ (R02063, EC 1.3.1.83). Catalysed by geranylgeranyl diphosphate/geranylgeranyl-bacteriochlorophyllide a reductase: chlP (HUN01_21950).
- 1-(5'-Phosphoribosyl)-5-amino-4-imidazolecarboxamide <=> 5-Amino-4-imidazolecarboxyamide. 1-(5'-Phosphoribosyl)-5-amino-4-imidazolecarboxamide + Diphosphate <=> 5-Amino-4-imidazolecarboxyamide + 5-Phospho-alpha-D-ribose 1-diphosphate (R04378, EC 2.4.2.7). Catalysed by adenine phosphoribosyltransferase: HUN01_18435.
- Dimethylallyl diphosphate <=> tRNA containing 6-isopentenyladenosine. Dimethylallyl diphosphate + tRNA adenine <=> Diphosphate + tRNA containing 6-isopentenyladenosine (R01122, EC 2.5.1.75). Catalysed by tRNA dimethylallyltransferase: miaA (HUN01_19595).
- 3-Methyl-2-oxobutanoic acid <=> L-Valine. L-Valine + Pyruvate <=> 3-Methyl-2-oxobutanoic acid + L-Alanine (R01215, EC 2.6.1.66). Catalysed by valine--pyruvate aminotransferase: HUN01_32130.
- 3-Methyl-2-oxobutanoic acid <=> L-Valine. L-Valine + H2O + NAD+ <=> 3-Methyl-2-oxobutanoic acid + Ammonia + NADH + H+ (R01434, EC 1.4.1.9). Catalysed by leucine dehydrogenase: scyB (HUN01_30095).
- (S)-3-Methyl-2-oxopentanoic acid <=> L-Isoleucine. L-Isoleucine + NAD+ + H2O <=> (S)-3-Methyl-2-oxopentanoic acid + Ammonia + NADH + H+ (R02196, EC 1.4.1.9). Catalysed by leucine dehydrogenase: scyB.
- D-Fructose <=> D-Fructose 6-phosphate. ATP + D-Fructose <=> ADP + D-Fructose 6-phosphate (R00760, EC 2.7.1.4). Catalysed by fructokinase: HUN01_05320.
- D-Fructose 1-phosphate <=> Glycerone phosphate. D-Fructose 1-phosphate <=> Glycerone phosphate + D-Glyceraldehyde (R02568, EC 4.1.2.13). Catalysed by fructose-bisphosphate aldolase, class II: fba; fructose-bisphosphate aldolase, class I: HUN01_34235.
- beta-D-Glucose <=> beta-D-Glucose 6-phosphate. ATP + beta-D-Glucose <=> ADP + beta-D-Glucose 6-phosphate (R01600, EC 2.7.1.2). Catalysed by glucokinase: HUN01_16895; glucokinase: HUN01_03445, HUN01_04975.
- beta-D-Glucose <=> beta-D-Glucose 6-phosphate. Polyphosphate + beta-D-Glucose <=> Polyphosphate + beta-D-Glucose 6-phosphate (R02187, EC 2.7.1.63). Catalysed by polyphosphate glucokinase: HUN01_05910.
- CTP <=> CMP. CTP + H2O <=> CMP + Diphosphate (R00515, EC 3.6.1.-). Catalysed by nucleoside triphosphate pyrophosphatase: maf (HUN01_08715).
- CMP <=> Cytidine. CMP + H2O <=> Cytidine + Orthophosphate (R00511, EC 3.1.3.5). Catalysed by 5'/3'-nucleotidase: surE; 5'-nucleotidase / UDP-sugar diphosphatase: HUN01_12235.
- Uracil <=> Cytosine. Cytosine + H2O <=> Uracil + Ammonia (R00974, EC 3.5.4.1). Catalysed by cytosine/creatinine deaminase: HUN01_10735.
- Malonate <=> Malonyl-CoA. ATP + Malonate + CoA <=> AMP + Diphosphate + Malonyl-CoA (R12300, EC 6.2.1.76, 6.2.1.-). Catalysed by malonyl-CoA/methylmalonyl-CoA synthetase: HUN01_19095.
- CMP <=> Cytidine. ATP + Cytidine <=> ADP + CMP (R00513, EC 2.7.1.48). Catalysed by uridine kinase: HUN01_34630.
- CMP <=> Cytidine. UTP + Cytidine <=> UDP + CMP (R00516). Catalysed by uridine kinase: HUN01_34630.
- CMP <=> Cytidine. GTP + Cytidine <=> GDP + CMP (R00517, EC 2.7.1.48). Catalysed by uridine kinase: HUN01_34630.
- CMP <=> Cytidine. dATP + Cytidine <=> dADP + CMP (R01548). Catalysed by uridine kinase: HUN01_34630.
- CMP <=> Cytidine. dGTP + Cytidine <=> dGDP + CMP (R02091). Catalysed by uridine kinase: HUN01_34630.
- CMP <=> Cytidine. dCTP + Cytidine <=> dCDP + CMP (R02371). Catalysed by uridine kinase: HUN01_34630.
- CMP <=> Cytidine. dUTP + Cytidine <=> dUDP + CMP (R02372). Catalysed by uridine kinase: HUN01_34630.
- CDP <=> CMP. ATP + CMP <=> ADP + CDP (R00512, EC 2.7.4.25). Catalysed by pantoate ligase / CMP/dCMP kinase: HUN01_28695.
- dCTP <=> dUTP. dCTP + H2O <=> dUTP + Ammonia (R02325, EC 3.5.4.13). Catalysed by dCTP deaminase: HUN01_03630.
- dUDP <=> dUMP. ATP + dUMP <=> ADP + dUDP (R02098, EC 2.7.4.9). Catalysed by dTMP kinase: HUN01_03935.
- L-Lysine <=> (3S)-3,6-Diaminohexanoate (R00461, EC 5.4.3.2). Catalysed by lysine 2,3-aminomutase: HUN01_07300.
- Cadaverine <=> 5-Aminopentanal. Cadaverine + H2O + Oxygen <=> 5-Aminopentanal + Ammonia + Hydrogen peroxide (R06740, EC 1.4.3.21). Catalysed by primary-amine oxidase: HUN01_23275.
- L-Serine <=> L-Cysteine. L-Serine + Hydrogen sulfide <=> L-Cysteine + H2O (R00891, EC 4.2.1.22). Catalysed by cystathionine beta-synthase: HUN01_13785.
- L-Serine <=> 5,10-Methylenetetrahydromethanopterin. L-Serine + 5,6,7,8-Tetrahydromethanopterin <=> 5,10-Methylenetetrahydromethanopterin + Glycine + H2O (R09099, EC 2.1.2.1). Catalysed by glycine hydroxymethyltransferase: HUN01_17705.
- N-Acetyl-D-glucosamine <=> N-Acetyl-D-mannosamine (R01207, EC 5.1.3.8). Catalysed by N-acylglucosamine 2-epimerase: HUN01_14160.
- Chitobiose <=> N-Acetyl-D-glucosamine. Chitobiose + H2O <=> 2 N-Acetyl-D-glucosamine (R00022, EC 3.2.1.52). Catalysed by beta-N-acetylhexosaminidase: HUN01_16255.
- Uroporphyrinogen I <=> Coproporphyrinogen I. Uroporphyrinogen I <=> Coproporphyrinogen I + 4 CO2 (R04972, EC 4.1.1.37). Catalysed by uroporphyrinogen decarboxylase: HUN01_04265, HUN01_06570.
- Protoporphyrin <=> Magnesium protoporphyrin. ATP + Protoporphyrin + Magnesium cation + H2O <=> ADP + Orthophosphate + Magnesium protoporphyrin + 2 H+ (R03877, EC 6.6.1.1). Catalysed by magnesium chelatase subunit H: bchH (HUN01_06230), HUN01_18775; magnesium chelatase subunit D: bchD (HUN01_15675); magnesium chelatase subunit I: bchI (HUN01_06775).
- Magnesium protoporphyrin <=> Magnesium protoporphyrin monomethyl ester. S-Adenosyl-L-methionine + Magnesium protoporphyrin <=> S-Adenosyl-L-homocysteine + Magnesium protoporphyrin monomethyl ester (R04237, EC 2.1.1.11). Catalysed by magnesium-protoporphyrin O-methyltransferase: HUN01_34385.
- Links NADPH + Magnesium protoporphyrin monomethyl ester and NADP+ + Divinylprotochlorophyllide. Magnesium protoporphyrin monomethyl ester + 3 NADPH + 3 H+ + 3 Oxygen <=> Divinylprotochlorophyllide + 3 NADP+ + 5 H2O (R10068, EC 1.14.13.81). Catalysed by magnesium-protoporphyrin IX monomethyl ester (oxidative) cyclase: acsF (HUN01_03560), acsF (HUN01_10900).
- Protochlorophyllide <=> Chlorophyllide. Chlorophyllide + NADP+ <=> Protochlorophyllide + NADPH + H+ (R03845, EC 1.3.1.33). Catalysed by protochlorophyllide reductase: HUN01_20525.
- Chlorophyllide <=> Chlorophyll a. Chlorophyllide + Phytyl diphosphate <=> Chlorophyll a + Diphosphate (R06284, EC 2.5.1.62). Catalysed by chlorophyll/bacteriochlorophyll a synthase: chlG (HUN01_24980).
- Protochlorophyllide <=> Chlorophyllide. Chlorophyllide + Oxidized ferredoxin + 2 ADP + 2 Orthophosphate <=> Protochlorophyllide + Reduced ferredoxin + 2 ATP + 2 H2O (R06282, EC 1.3.7.7). Catalysed by light-independent protochlorophyllide reductase subunit L: HUN01_26750; light-independent protochlorophyllide reductase subunit N: HUN01_26760; light-independent protochlorophyllide reductase subunit B: HUN01_08045.
- Divinylprotochlorophyllide <=> Protochlorophyllide. Protochlorophyllide + 2 Oxidized ferredoxin <=> Divinylprotochlorophyllide + 2 Reduced ferredoxin + 2 H+ (R11519, EC 1.3.7.13). Catalysed by 3,8-divinyl protochlorophyllide a 8-vinyl-reductase (ferredoxin): HUN01_32670.
- Heme <=> Heme O. Heme + H2O + trans,trans-Farnesyl diphosphate <=> Heme O + Diphosphate (R07411, EC 2.5.1.141). Catalysed by heme o synthase: HUN01_08405.
- Heme O <=> Heme A. Heme O + H2O + 2 Acceptor <=> Heme A + 2 Reduced acceptor (R07412, EC 1.17.99.9). Catalysed by heme a synthase: HUN01_08410.
- Heme <=> Biliverdin. Heme + 6 Reduced ferredoxin + 3 Oxygen + 6 H+ <=> Biliverdin + Fe2+ + CO + 6 Oxidized ferredoxin + 3 H2O (R11579, EC 1.14.15.20). Catalysed by heme oxygenase (biliverdin-producing, ferredoxin): HUN01_02925, HUN01_30820.
- Hydroxyproline <=> L-1-Pyrroline-3-hydroxy-5-carboxylate. Hydroxyproline + NAD+ <=> L-1-Pyrroline-3-hydroxy-5-carboxylate + NADH + H+ (R03291, EC 1.5.1.2). Catalysed by pyrroline-5-carboxylate reductase: proC.
- Hydroxyproline <=> L-1-Pyrroline-3-hydroxy-5-carboxylate. Hydroxyproline + NADP+ <=> L-1-Pyrroline-3-hydroxy-5-carboxylate + NADPH + H+ (R03293, EC 1.5.1.2). Catalysed by pyrroline-5-carboxylate reductase: proC.
- UMP <=> UTP. UTP + H2O <=> UMP + Diphosphate (R00662, EC 3.6.1.-). Catalysed by nucleoside triphosphate pyrophosphatase: maf.
- UMP <=> Uridine. UMP + H2O <=> Uridine + Orthophosphate (R00963, EC 3.1.3.5). Catalysed by 5'/3'-nucleotidase: surE; 5'-nucleotidase / UDP-sugar diphosphatase: HUN01_12235.
- UMP <=> Uracil. UMP + Diphosphate <=> Uracil + 5-Phospho-alpha-D-ribose 1-diphosphate (R00966, EC 2.4.2.9). Catalysed by uracil phosphoribosyltransferase: upp (HUN01_22355); pyrimidine operon attenuation protein / uracil phosphoribosyltransferase: pyrR (HUN01_06365).
- UMP <=> Uridine. UTP + Uridine <=> UDP + UMP (R00967). Catalysed by uridine kinase: HUN01_34630.
- UMP <=> Uridine. GTP + Uridine <=> GDP + UMP (R00968, EC 2.7.1.48). Catalysed by uridine kinase: HUN01_34630.
- UMP <=> Uridine. ITP + Uridine <=> IDP + UMP (R00970). Catalysed by uridine kinase: HUN01_34630.
- UMP <=> Uridine. dGTP + Uridine <=> dGDP + UMP (R01880). Catalysed by uridine kinase: HUN01_34630.
- UMP <=> Uridine. dTTP + Uridine <=> dTDP + UMP (R02097). Catalysed by uridine kinase: HUN01_34630.
- UMP <=> Uridine. dCTP + Uridine <=> dCDP + UMP (R02327). Catalysed by uridine kinase: HUN01_34630.
- UMP <=> Uridine. dUTP + Uridine <=> dUDP + UMP (R02332). Catalysed by uridine kinase: HUN01_34630.
- Thiamin diphosphate <=> Thiamin monophosphate. Thiamin diphosphate + H2O <=> Thiamin monophosphate + Orthophosphate (R00615, EC 3.6.1.-). Catalysed by ribosome biogenesis GTPase / thiamine phosphate phosphatase: rsgA.
- Thiamin diphosphate <=> Thiamin triphosphate. Thiamin diphosphate + ADP <=> Thiamin triphosphate + AMP (R11319, EC 2.7.4.3). Catalysed by adenylate kinase: HUN01_03640, HUN01_11105, HUN01_26485.
- Inositol 1-phosphate <=> myo-Inositol. Inositol 1-phosphate + H2O <=> myo-Inositol + Orthophosphate (R01185, EC 3.1.3.25). Catalysed by myo-inositol-1(or 4)-monophosphatase: HUN01_25000, HUN01_34195.
- Menaquinone <=> Menaquinol. Menaquinone + H+ + NADH <=> Menaquinol + NAD+ (R02964, EC 1.6.5.2). Catalysed by NAD(P)H dehydrogenase (quinone): HUN01_01130.
- 2-Polyprenyl-6-methoxyphenol <=> 2-Polyprenyl-6-methoxy-1,4-benzoquinone. 2-Polyprenyl-6-methoxyphenol + Oxygen <=> 2-Polyprenyl-6-methoxy-1,4-benzoquinone + H2O (R08773, EC 1.14.13.-). Catalysed by 2-octaprenyl-6-methoxyphenol hydroxylase: HUN01_01480, HUN01_05115.
- Links Ubiquinol and Ubiquinone. 2 Ubiquinol + Oxygen + 4 H+ <=> 2 Ubiquinone + 2 H2O + 4 H+ (R11325, EC 7.1.1.7). Catalysed by cytochrome bd ubiquinol oxidase subunit I: HUN01_02650, HUN01_30850; cytochrome bd ubiquinol oxidase subunit II: cydB (HUN01_02645), cydB (HUN01_30845).
- L-Aspartate 4-semialdehyde <=> L-Homocysteine. Hydrogen sulfide + L-Aspartate 4-semialdehyde + 2 Reduced ferredoxin + 2 H+ <=> L-Homocysteine + H2O + 2 Oxidized ferredoxin (R12505, EC 2.8.1.16). Catalysed by L-aspartate semialdehyde sulfurtransferase: HUN01_20545; L-aspartate semialdehyde sulfurtransferase ferredoxin: HUN01_09820.
- meso-2,6-Diaminoheptanedioate <=> UDP-N-acetylmuramoyl-L-alanyl-gamma-D-glutamyl-meso-2,6-diaminopimelate. ATP + UDP-N-acetylmuramoyl-L-alanyl-D-glutamate + meso-2,6-Diaminoheptanedioate <=> ADP + Orthophosphate + UDP-N-acetylmuramoyl-L-alanyl-gamma-D-glutamyl-meso-2,6-diaminopimelate (R02788, EC 6.3.2.13). Catalysed by UDP-N-acetylmuramoyl-L-alanyl-D-glutamate--2,6-diaminopimelate ligase: HUN01_10345.
- UDP-N-acetylmuramoyl-L-alanyl-gamma-D-glutamyl-meso-2,6-diaminopimelate <=> UDP-N-acetylmuramoyl-L-alanyl-D-glutamyl-6-carboxy-L-lysyl-D-alanyl-D-alanine. ATP + UDP-N-acetylmuramoyl-L-alanyl-gamma-D-glutamyl-meso-2,6-diaminopimelate + D-Alanyl-D-alanine <=> ADP + Orthophosphate + UDP-N-acetylmuramoyl-L-alanyl-D-glutamyl-6-carboxy-L-lysyl-D-alanyl-D-alanine (R04617, EC 6.3.2.10). Catalysed by UDP-N-acetylmuramoyl-tripeptide--D-alanyl-D-alanine ligase: HUN01_28245.
- UDP-N-acetylmuramoyl-L-alanyl-D-glutamyl-6-carboxy-L-lysyl-D-alanyl-D-alanine <=> Undecaprenyl-diphospho-N-acetylmuramoyl-L-alanyl-D-glutamyl-meso-2,6-diaminopimeloyl-D-alanyl-D-alanine. UDP-N-acetylmuramoyl-L-alanyl-D-glutamyl-6-carboxy-L-lysyl-D-alanyl-D-alanine + di-trans,poly-cis-Undecaprenyl phosphate <=> UMP + Undecaprenyl-diphospho-N-acetylmuramoyl-L-alanyl-D-glutamyl-meso-2,6-diaminopimeloyl-D-alanyl-D-alanine (R05630, EC 2.7.8.13). Catalysed by phospho-N-acetylmuramoyl-pentapeptide-transferase: HUN01_14515.
- Undecaprenyl-diphospho-N-acetylmuramoyl-L-alanyl-D-glutamyl-meso-2,6-diaminopimeloyl-D-alanyl-D-alanine <=> Undecaprenyl-diphospho-N-acetylmuramoyl-(N-acetylglucosamine)-L-alanyl-D-glutamyl-meso-2,6-diaminopimeloyl-D-alanyl-D-alanine. Undecaprenyl-diphospho-N-acetylmuramoyl-L-alanyl-D-glutamyl-meso-2,6-diaminopimeloyl-D-alanyl-D-alanine + UDP-N-acetyl-alpha-D-glucosamine <=> Undecaprenyl-diphospho-N-acetylmuramoyl-(N-acetylglucosamine)-L-alanyl-D-glutamyl-meso-2,6-diaminopimeloyl-D-alanyl-D-alanine + UDP (R05032, EC 2.4.1.227). Catalysed by UDP-N-acetylglucosamine--N-acetylmuramyl-(pentapeptide) pyrophosphoryl-undecaprenol N-acetylglucosamine transferase: murG (HUN01_17440).
- Sucrose <=> D-Glucose + D-Fructose. Sucrose + H2O <=> D-Fructose + D-Glucose (R00801, EC 3.2.1.20). Catalysed by alpha-glucosidase: HUN01_12100.
- alpha,alpha-Trehalose <=> D-Glucose. alpha,alpha-Trehalose + H2O <=> 2 D-Glucose (R00010, EC 3.2.1.28). Catalysed by alpha,alpha-trehalase: HUN01_07665.
- UDP-glucose <=> Sucrose. UDP-glucose + D-Fructose <=> UDP + Sucrose (R00806, EC 2.4.1.13). Catalysed by sucrose synthase: HUN01_05920, HUN01_33605.
- D-Glucuronolactone <=> D-Glucarate. D-Glucuronolactone + NAD+ + 2 H2O <=> D-Glucarate + NADH + H+ (R02957, EC 1.2.1.3). Catalysed by aldehyde dehydrogenase (NAD+): HUN01_21385, HUN01_21590, HUN01_32995.
- 2,5-Dioxopentanoate <=> 2-Oxoglutarate. 2,5-Dioxopentanoate + NAD+ + H2O <=> 2-Oxoglutarate + NADH + H+ (R11768, EC 1.2.1.-). Catalysed by alpha-ketoglutaric semialdehyde dehydrogenase: HUN01_29280.
- Indole-3-acetaldehyde <=> Indole-3-acetate. Indole-3-acetaldehyde + NAD+ + H2O <=> Indole-3-acetate + NADH + H+ (R02678, EC 1.2.1.3). Catalysed by aldehyde dehydrogenase (NAD+): HUN01_21385, HUN01_21590, HUN01_32995.
- (Indol-3-yl)acetamide <=> Indole-3-acetate. (Indol-3-yl)acetamide + H2O <=> Indole-3-acetate + Ammonia (R03096, EC 3.5.1.4). Catalysed by amidase: HUN01_27200.
- 3-Hydroxyanthranilate <=> Cinnavalininate. 2 3-Hydroxyanthranilate + 4 Oxygen <=> Cinnavalininate + 2 Superoxide + 2 Hydrogen peroxide + 2 H+ (R02670, EC 1.11.1.6). Catalysed by catalase: HUN01_25655.
- Nicotinate D-ribonucleotide <=> Nicotinate. Nicotinate D-ribonucleotide + Diphosphate + ADP + Orthophosphate <=> Nicotinate + 5-Phospho-alpha-D-ribose 1-diphosphate + ATP + H2O + H+ (R01724, EC 6.3.4.21). Catalysed by nicotinate phosphoribosyltransferase: HUN01_04140.
- Nicotinate D-ribonucleotide <=> Nicotinate D-ribonucleoside. Nicotinate D-ribonucleotide + H2O <=> Nicotinate D-ribonucleoside + Orthophosphate (R03346, EC 3.1.3.5). Catalysed by 5'/3'-nucleotidase: surE; 5'-nucleotidase / UDP-sugar diphosphatase: HUN01_12235.
- NAD+ <=> NADP+. ATP + NAD+ <=> ADP + NADP+ (R00104, EC 2.7.1.23). Catalysed by NAD+ kinase: HUN01_24520, HUN01_26175.
- NAD+ <=> NADP+. NADPH + NAD+ + H+ <=> NADP+ + NADH + H+ (R13176, EC 7.1.1.1). Catalysed by proton-translocating NAD(P)+ transhydrogenase subunit alpha: HUN01_08980, HUN01_08985; proton-translocating NAD(P)+ transhydrogenase subunit beta: HUN01_08975.
- dGDP <=> dGTP. dGTP + Pyruvate <=> dGDP + Phosphoenolpyruvate (R01858, EC 2.7.1.40). Catalysed by pyruvate kinase: pyk.
- dGDP <=> dGMP. ATP + dGMP <=> ADP + dGDP (R02090, EC 2.7.4.8). Catalysed by guanylate kinase: gmk.
- dCDP <=> dCMP. ATP + dCMP <=> ADP + dCDP (R01665, EC 2.7.4.25). Catalysed by pantoate ligase / CMP/dCMP kinase: HUN01_28695.
- 4-Methyl-2-oxopentanoate <=> L-Leucine. L-Leucine + H2O + NAD+ <=> 4-Methyl-2-oxopentanoate + Ammonia + NADH + H+ (R01088, EC 1.4.1.9). Catalysed by leucine dehydrogenase: scyB.
- L-Alanine <=> Pyruvate. L-Alanine + NAD+ + H2O <=> Pyruvate + Ammonia + NADH + H+ (R00396, EC 1.4.1.1). Catalysed by alanine dehydrogenase: ald (HUN01_13510).
- L-Alanine <=> D-Alanine (R00401, EC 5.1.1.1). Catalysed by alanine racemase: HUN01_26230.
- 4-Guanidinobutanamide <=> 4-Guanidinobutanoate. 4-Guanidinobutanamide + H2O <=> 4-Guanidinobutanoate + Ammonia (R03180, EC 3.5.1.4). Catalysed by amidase: HUN01_27200.
- Indole <=> L-Tryptophan. L-Serine + Indole <=> L-Tryptophan + H2O (R00674, EC 4.2.1.20). Catalysed by tryptophan synthase alpha chain: HUN01_07160, trpA; tryptophan synthase beta chain: trpB.
- Pyridoxal phosphate <=> Pyridoxamine phosphate. Pyridoxamine phosphate + H2O + Oxygen <=> Pyridoxal phosphate + Ammonia + Hydrogen peroxide (R00277, EC 1.4.3.5). Catalysed by pyridoxamine 5'-phosphate oxidase: HUN01_17920, pdxH.
- D-Gluconic acid <=> D-Glucono-1,5-lactone. D-Glucono-1,5-lactone + H2O <=> D-Gluconic acid (R01519, EC 3.1.1.17). Catalysed by gluconolactonase: HUN01_01020.
- D-Glucono-1,5-lactone <=> beta-D-Glucose. beta-D-Glucose + NAD+ <=> D-Glucono-1,5-lactone + NADH + H+ (R01520, EC 1.1.1.47). Catalysed by glucose 1-dehydrogenase: HUN01_01015, HUN01_08535.
- D-Glucono-1,5-lactone <=> beta-D-Glucose. beta-D-Glucose + NADP+ <=> D-Glucono-1,5-lactone + NADPH + H+ (R01521, EC 1.1.1.47). Catalysed by glucose 1-dehydrogenase: HUN01_01015, HUN01_08535.
- D-Gluconic acid <=> 6-Phospho-D-gluconate. ATP + D-Gluconic acid <=> ADP + 6-Phospho-D-gluconate (R01737, EC 2.7.1.12). Catalysed by gluconokinase: HUN01_03960.
- O-Phospho-L-serine <=> L-Cysteine. O-Phospho-L-serine + Hydrogen sulfide <=> L-Cysteine + Orthophosphate (R07274, EC 2.5.1.47). Catalysed by cysteine synthase: cysK, HUN01_10830.
- Thiamine <=> 5-(2-Hydroxyethyl)-4-methylthiazole + 4-Amino-5-hydroxymethyl-2-methylpyrimidine. Thiamine + H2O <=> 4-Amino-5-hydroxymethyl-2-methylpyrimidine + 5-(2-Hydroxyethyl)-4-methylthiazole + H+ (R02133, EC 3.5.99.2). Catalysed by thiaminase (transcriptional activator TenA): HUN01_30580.
- 4-Amino-5-aminomethyl-2-methylpyrimidine <=> 4-Amino-5-hydroxymethyl-2-methylpyrimidine. 4-Amino-5-aminomethyl-2-methylpyrimidine + H2O <=> 4-Amino-5-hydroxymethyl-2-methylpyrimidine + Ammonia (R09993, EC 3.5.99.2). Catalysed by thiaminase (transcriptional activator TenA): HUN01_30580.
- dTTP <=> dTMP. dTTP + H2O <=> dTMP + Diphosphate (R11323, EC 3.6.1.-). Catalysed by nucleoside triphosphate pyrophosphatase: maf.
- Thymidine <=> dTMP. dTMP + H2O <=> Thymidine + Orthophosphate (R01569, EC 3.1.3.5). Catalysed by 5'/3'-nucleotidase: surE; 5'-nucleotidase / UDP-sugar diphosphatase: HUN01_12235.
- 7,8-Diaminononanoate <=> 8-Amino-7-(carboxyamino)nonanoate. 7,8-Diaminononanoate + CO2 <=> 8-Amino-7-(carboxyamino)nonanoate (R12933, EC 6.3.3.3). Catalysed by dethiobiotin synthetase: bioD.
- Biotin <=> Biotinyl-5'-AMP. ATP + Biotin <=> Diphosphate + Biotinyl-5'-AMP (R01074, EC 6.3.4.15). Catalysed by BirA family transcriptional regulator, biotin operon repressor / biotin---[acetyl-CoA-carboxylase] ligase: HUN01_23540.
- Biotinyl-5'-AMP <=> Holo-[carboxylase]. Biotinyl-5'-AMP + Apo-[carboxylase] <=> AMP + Holo-[carboxylase] (R05145, EC 6.3.4.15). Catalysed by BirA family transcriptional regulator, biotin operon repressor / biotin---[acetyl-CoA-carboxylase] ligase: HUN01_23540.
- Urea <=> Urea-1-carboxylate. ATP + Urea + HCO3- <=> ADP + Orthophosphate + Urea-1-carboxylate (R00774, EC 6.3.4.6). Catalysed by urea/guanidine carboxylase: uca (HUN01_29245).
- Urea <=> HCO3-. Urea + 2 H2O <=> HCO3- + 2 Ammonia (R13420, EC 3.5.1.5). Catalysed by urease subunit alpha: ureC (HUN01_21360); urease subunit beta: HUN01_21355; urease subunit gamma: ureA (HUN01_21345).
- HCO3- <=> CO2. HCO3- + H+ <=> CO2 + H2O (R10092, EC 4.2.1.1). Catalysed by carbonic anhydrase: HUN01_12510, HUN01_12790, HUN01_19070, HUN01_24615, HUN01_34155, HUN01_34750.
- Starch <=> Dextrin. Starch <=> Dextrin + Maltose (R02112, EC 3.2.1.133). Catalysed by cyclomaltodextrinase / maltogenic alpha-amylase / neopullulanase: HUN01_13265.
- Starch <=> Cyclomaltodextrin (R11260, EC 2.4.1.19). Catalysed by cyclomaltodextrin glucanotransferase: HUN01_17505.
- Cyclomaltodextrin <=> Maltodextrin. Cyclomaltodextrin + H2O <=> Maltodextrin (R03122, EC 3.2.1.54). Catalysed by cyclomaltodextrinase / maltogenic alpha-amylase / neopullulanase: HUN01_13265.
- Maltodextrin <=> Maltose. Maltodextrin + H2O <=> Maltose (R11262, EC 3.2.1.133). Catalysed by cyclomaltodextrinase / maltogenic alpha-amylase / neopullulanase: HUN01_13265.
- Maltose <=> D-Glucose. Maltose + H2O <=> 2 D-Glucose (R00028, EC 3.2.1.20). Catalysed by alpha-glucosidase: HUN01_12100.
- Maltose <=> D-Glucose. Amylose + n D-Glucose <=> n Maltose (R05196, EC 2.4.1.25). Catalysed by 4-alpha-glucanotransferase: malQ.
- 4a-Hydroxytetrahydrobiopterin <=> Dihydrobiopterin. 4a-Hydroxytetrahydrobiopterin <=> Dihydrobiopterin + H2O (R04734, EC 4.2.1.96). Catalysed by 4a-hydroxytetrahydrobiopterin dehydratase: HUN01_24805.
- L-Ornithine <=> L-Proline. L-Ornithine <=> L-Proline + Ammonia (R00671, EC 4.3.1.12). Catalysed by arginine dihydrolase / ornithine cyclodeaminase: HUN01_33985.
- Tyramine <=> 4-Hydroxyphenylacetaldehyde. Tyramine + H2O + Oxygen <=> 4-Hydroxyphenylacetaldehyde + Ammonia + Hydrogen peroxide (R02382, EC 1.4.3.21). Catalysed by primary-amine oxidase: HUN01_23275.
- 1,3-Diaminopropane <=> 3-Aminopropanal. 1,3-Diaminopropane + Oxygen + H2O <=> 3-Aminopropanal + Ammonia + Hydrogen peroxide (R03139, EC 1.4.3.21). Catalysed by primary-amine oxidase: HUN01_23275.
- N-Acylsphingosine <=> Glucosylceramide. Glucosylceramide + H2O <=> D-Glucose + N-Acylsphingosine (R01498, EC 3.2.1.45). Catalysed by non-lysosomal glucosylceramidase: HUN01_12850.
- Reduced FMN <=> FMN. Reduced FMN + NADP+ <=> FMN + NADPH + H+ (R05706, EC 1.5.1.38). Catalysed by FMN reductase: ssuE.
- Reduced FMN <=> Prenylated FMNH2. Dimethylallyl phosphate + Reduced FMN <=> Prenylated FMNH2 + Orthophosphate (R11225, EC 2.5.1.129). Catalysed by flavin prenyltransferase: HUN01_31245.
- S-(Hydroxymethyl)glutathione <=> S-Formylglutathione. S-(Hydroxymethyl)glutathione + NAD+ <=> S-Formylglutathione + NADH + H+ (R06983, EC 1.1.1.284). Catalysed by S-(hydroxymethyl)glutathione dehydrogenase / alcohol dehydrogenase: HUN01_32120.
- S-Formylglutathione <=> Formate. S-Formylglutathione + H2O <=> Formate + Glutathione (R00527, EC 3.1.2.12). Catalysed by S-formylglutathione hydrolase: fghA (HUN01_11760).
- Molybdoenzyme molybdenum cofactor <=> Guanylyl molybdenum cofactor. Molybdoenzyme molybdenum cofactor + GTP <=> Guanylyl molybdenum cofactor + Diphosphate (R11581, EC 2.7.7.77). Catalysed by molybdenum cofactor guanylyltransferase: HUN01_31210.
- Dopamine <=> 3,4-Dihydroxyphenylacetaldehyde. Dopamine + H2O + Oxygen <=> 3,4-Dihydroxyphenylacetaldehyde + Ammonia + Hydrogen peroxide (R04300, EC 1.4.3.21). Catalysed by primary-amine oxidase: HUN01_23275.
- 5-Oxoproline <=> L-Glutamate. ATP + 5-Oxoproline + 2 H2O <=> ADP + Orthophosphate + L-Glutamate (R00251, EC 3.5.2.9). Catalysed by 5-oxoprolinase (ATP-hydrolysing): HUN01_25470.
- Propanoate <=> Propanoyl-CoA. ATP + Propanoate + CoA <=> AMP + Diphosphate + Propanoyl-CoA (R00925, EC 6.2.1.1). Catalysed by acetyl-CoA synthetase: acs.
- Propanoate <=> Propanoyl phosphate. ATP + Propanoate <=> ADP + Propanoyl phosphate (R01353, EC 2.7.2.1). Catalysed by acetate kinase: HUN01_08250.
- D-Tagatose 6-phosphate <=> D-Tagatose 1,6-bisphosphate. D-Tagatose 6-phosphate + ATP <=> D-Tagatose 1,6-bisphosphate + ADP (R03236, EC 2.7.1.11). Catalysed by ATP-dependent phosphofructokinase / diphosphate-dependent phosphofructokinase: HUN01_22430.
- myo-Inositol 4-phosphate <=> myo-Inositol. myo-Inositol 4-phosphate + H2O <=> myo-Inositol + Orthophosphate (R01186, EC 3.1.3.25). Catalysed by myo-inositol-1(or 4)-monophosphatase: HUN01_25000, HUN01_34195.
- Glycerone <=> Glycerone phosphate. Phosphoenolpyruvate + Glycerone <=> Pyruvate + Glycerone phosphate (R01012, EC 2.7.1.121). Catalysed by phosphoenolpyruvate---glycerone phosphotransferase subunit DhaK: dhaK (HUN01_08355); phosphoenolpyruvate---glycerone phosphotransferase subunit DhaL: dhaL (HUN01_15945).
- 4-Aminobutyraldehyde <=> 4-Aminobutanoate. 4-Aminobutyraldehyde + NADP+ + H2O <=> 4-Aminobutanoate + NADPH + H+ (R01986, EC 1.2.1.3). Catalysed by aldehyde dehydrogenase (NAD+): HUN01_21385, HUN01_21590, HUN01_32995.
- 4-Aminobutyraldehyde <=> 4-Aminobutanoate. 4-Aminobutyraldehyde + NAD+ + H2O <=> 4-Aminobutanoate + NADH + H+ (R02549, EC 1.2.1.3). Catalysed by aldehyde dehydrogenase (NAD+): HUN01_21385, HUN01_21590, HUN01_32995.
- N-Methylputrescine <=> 1-Methylpyrrolinium. N-Methylputrescine + Oxygen + H+ <=> 1-Methylpyrrolinium + Hydrogen peroxide + Ammonia (R04027, EC 1.4.3.21). Catalysed by primary-amine oxidase: HUN01_23275.
- 3,4-Dihydroxymandelaldehyde <=> 3,4-Dihydroxyphenylethyleneglycol. 3,4-Dihydroxyphenylethyleneglycol + NAD+ <=> 3,4-Dihydroxymandelaldehyde + NADH + H+ (R04880, EC 1.1.1.1). Catalysed by S-(hydroxymethyl)glutathione dehydrogenase / alcohol dehydrogenase: HUN01_32120.
- Creatinine <=> Creatine. Creatinine + H2O <=> Creatine (R01884, EC 3.5.2.10). Catalysed by creatinine amidohydrolase: HUN01_05905, HUN01_15915.
- Creatinine <=> N-Methylhydantoin. Creatinine + H2O <=> N-Methylhydantoin + Ammonia (R02922, EC 3.5.4.21). Catalysed by cytosine/creatinine deaminase: HUN01_10735.
- N-Methylhydantoin <=> N-Carbamoylsarcosine. ATP + N-Methylhydantoin + 2 H2O <=> ADP + Orthophosphate + N-Carbamoylsarcosine (R03187, EC 3.5.2.14). Catalysed by N-methylhydantoinase B: HUN01_25465.
- L-Glutamate 5-semialdehyde <=> L-Glutamate. L-Glutamate 5-semialdehyde + NAD+ + H2O <=> L-Glutamate + NADH + H+ (R00245, EC 1.2.1.88). Catalysed by RHH-type transcriptional regulator, proline utilization regulon repressor / proline dehydrogenase / delta 1-pyrroline-5-carboxylate dehydrogenase: pruA.
- 3'-Phosphoadenylyl sulfate <=> Adenylyl sulfate. 3'-Phosphoadenylyl sulfate + H2O <=> Adenylyl sulfate + Orthophosphate (R00508, EC 3.1.3.7). Catalysed by 3'(2'), 5'-bisphosphate nucleotidase: HUN01_17395.
- sn-Glycerol 3-phosphate <=> Glycerone phosphate. sn-Glycerol 3-phosphate + NAD+ <=> Glycerone phosphate + NADH + H+ (R00842, EC 1.1.1.94). Catalysed by glycerol-3-phosphate dehydrogenase (NAD(P)+): HUN01_16700.
- sn-Glycerol 3-phosphate <=> Glycerone phosphate. sn-Glycerol 3-phosphate + NADP+ <=> Glycerone phosphate + NADPH + H+ (R00844, EC 1.1.1.94). Catalysed by glycerol-3-phosphate dehydrogenase (NAD(P)+): HUN01_16700.
- sn-Glycerol 3-phosphate <=> 1-Acyl-sn-glycerol 3-phosphate. Acyl phosphate + sn-Glycerol 3-phosphate <=> 1-Acyl-sn-glycerol 3-phosphate + Orthophosphate (R12241, EC 2.3.1.275). Catalysed by acyl phosphate:glycerol-3-phosphate acyltransferase: plsY (HUN01_05485).
- 1,2-Diacyl-sn-glycerol <=> Phosphatidate. ATP + 1,2-Diacyl-sn-glycerol <=> ADP + Phosphatidate (R02240, EC 2.7.1.107). Catalysed by diacylglycerol kinase (ATP): HUN01_05750.
- 1,2-Diacyl-sn-glycerol <=> 3-D-Glucosyl-1,2-diacylglycerol. UDP-glucose + 1,2-Diacyl-sn-glycerol <=> UDP + 3-D-Glucosyl-1,2-diacylglycerol (R02689, EC 2.4.1.336). Catalysed by 1,2-diacylglycerol 3-beta-glucosyltransferase: HUN01_03340, HUN01_07680.
- 3-D-Glucosyl-1,2-diacylglycerol <=> 1,2-Diacyl-3-beta-D-galactosyl-sn-glycerol (R11080, EC 5.1.3.34). Catalysed by monoglucosyldiacylglycerol epimerase: HUN01_15860.
- N-Acetyl-D-glucosamine 6-phosphate <=> D-Glucosamine 6-phosphate. N-Acetyl-D-glucosamine 6-phosphate + H2O <=> D-Glucosamine 6-phosphate + Acetate (R02059, EC 3.5.1.25). Catalysed by N-acetylglucosamine-6-phosphate deacetylase: nagA (HUN01_02890).
- N-Acetyl-D-glucosamine 6-phosphate <=> N-Acetylmuramic acid 6-phosphate. (R)-Lactate + N-Acetyl-D-glucosamine 6-phosphate <=> N-Acetylmuramic acid 6-phosphate + H2O (R08555, EC 4.2.1.126). Catalysed by N-acetylmuramic acid 6-phosphate etherase: murQ (HUN01_24065).
- 3-(Methylthio)propanoate <=> 1,2-Dihydroxy-5-(methylthio)pent-1-en-3-one. 1,2-Dihydroxy-5-(methylthio)pent-1-en-3-one + Oxygen <=> 3-(Methylthio)propanoate + Formate + CO (R07363, EC 1.13.11.53). Catalysed by 1,2-dihydroxy-3-keto-5-methylthiopentene dioxygenase: HUN01_11430.
- Phytic acid <=> D-myo-Inositol 1,2,4,5,6-pentakisphosphate. Phytic acid + H2O <=> D-myo-Inositol 1,2,4,5,6-pentakisphosphate + Orthophosphate (R03371, EC 3.1.3.8). Catalysed by 3-phytase: HUN01_16735.
- CDP-diacylglycerol <=> Phosphatidylglycerophosphate. CDP-diacylglycerol + sn-Glycerol 3-phosphate <=> CMP + Phosphatidylglycerophosphate (R01801, EC 2.7.8.5). Catalysed by CDP-diacylglycerol---glycerol-3-phosphate 3-phosphatidyltransferase: pgsA (HUN01_16035).
